Glutamate metabolism in an organism or community that the file does not name
Subsystem of GCF_964241105.1 (pascalaldo/bigg_models_data), a genome-scale metabolic model of an organism or community that the file does not name. It holds 6 reactions and 12 genes.
The model file names no subsystems; reactions are grouped by the subsystem or pathway that their identifiers have in BiGG, VMH, KEGG or MetaCyc, so a group may be only a fragment of its pathway.

1. UDP N acetylglucosamine diphosphorylase, EC 2.7.7.23
   N-Acetyl-D-glucosamine 1-phosphate + H+ + UTP ⇌ Diphosphate + UDP-N-acetyl-D-galactosamine  (cytosol)
   Genes: CLOINNGCF_964241105_09880

2. Glutamine synthetase, EC 6.3.1.2
   ATP + L-Glutamate + Ammonium → ADP + L-Glutamine + H+ + Phosphate  (cytosol)
   Genes: CLOINNGCF_964241105_00600 or CLOINNGCF_964241105_01565

3. Glutaminase, EC 1.4.1.13, 1.4.7.1, 3.5.1.2, 3.5.1.38, 4.3.3.6, 6.3.4.2, 6.3.5.2, 6.3.5.4, 6.3.5.5
   L-Glutamine + H2O → L-Glutamate + Ammonium  (cytosol)
   Genes: CLOINNGCF_964241105_01380 or CLOINNGCF_964241105_13655

4. Glutamate dehydrogenase (NADP), EC 1.4.1.13, 1.4.1.3, 1.4.1.4
   L-Glutamate + H2O + NADP+ ⇌ 2-Oxoglutarate + H+ + NADPH + Ammonium  (cytosol)
   Genes: CLOINNGCF_964241105_00620 or CLOINNGCF_964241105_13045

5. Glutamate synthase  NADH2, EC 1.4.1.14
   2-Oxoglutarate + L-Glutamine + H+ + NADH → 2 L-Glutamate + NAD+  (cytosol)
   Genes: CLOINNGCF_964241105_01380 or (CLOINNGCF_964241105_00605 and CLOINNGCF_964241105_00610 and CLOINNGCF_964241105_00615 and CLOINNGCF_964241105_00795)

6. Glutamate synthase (NADPH), EC 1.4.1.13
   2-Oxoglutarate + L-Glutamine + H+ + NADPH → 2 L-Glutamate + NADP+  (cytosol)
   Genes: CLOINNGCF_964241105_00610 or CLOINNGCF_964241105_01380 or (CLOINNGCF_964241105_00610 and CLOINNGCF_964241105_05350)

Genes: CLOINNGCF_964241105_00600, CLOINNGCF_964241105_01565, CLOINNGCF_964241105_00620, CLOINNGCF_964241105_13045, CLOINNGCF_964241105_01380, CLOINNGCF_964241105_13655, CLOINNGCF_964241105_00605, CLOINNGCF_964241105_00610, CLOINNGCF_964241105_00615, CLOINNGCF_964241105_00795, CLOINNGCF_964241105_05350, CLOINNGCF_964241105_09880